One subsystem of KBase model GCF_000270145.1, a genome-scale metabolic model of Streptococcus gallolyticus subsp. gallolyticus ATCC 43143: 7 reactions and 6 genes.
The model file names no subsystems; reactions are grouped by the subsystem or pathway that their identifiers have in BiGG, VMH, KEGG or MetaCyc, so a group may be only a fragment of its pathway.

1. ATP:thiamine diphosphotransferase, EC 2.7.6.2
   ATP + Thiamin ⇌ AMP + TPP + H+  (cytosol)
   Genes: SGGB_RS10125
   KEGG R00619

2. Thiamin hydrolase, EC 3.5.99.2
   H2O + Thiamin ⇌ H+ + Toxopyrimidine + 4-Methyl-5--2-hydroxyethyl-thiazole  (cytosol)
   Genes: SGGB_RS06095
   KEGG R02133

3. ATP:4-amino-5-hydroxymethyl-2-methylpyrimidine 5-phosphotransferase, EC 2.7.1.49
   ATP + Toxopyrimidine ⇌ ADP + H+ + 4-Amino-5-phosphomethyl-2-methylpyrimidine  (cytosol)
   Genes: SGGB_RS06090
   KEGG R03471

4. ATP:4-amino-2-methyl-5-phosphomethylpyrimidine phosphotransferase, EC 2.7.4.7
   ATP + H+ + 4-Amino-5-phosphomethyl-2-methylpyrimidine ⇌ ADP + 4-Amino-2-methyl-5-diphosphomethylpyrimidine  (cytosol)
   Genes: SGGB_RS06090
   KEGG R04509

5. 2-methyl-4-amino-5-hydroxymethylpyrimidine-diphosphate:4-methyl-5-(2-phosphoethyl)-thiazole 2-methyl-4-aminopyridine-5-methenyltransferase, EC 2.5.1.3
   4-Methyl-5--2-phosphoethyl-thiazole + 4-Amino-2-methyl-5-diphosphomethylpyrimidine ⇌ PPi + Thiamine phosphate  (cytosol)
   Genes: SGGB_RS06080
   KEGG R03223

6. ATP:4-methyl-5-(2-hydroxyethyl)-thiazole 2-phosphotransferase, EC 2.7.1.50
   ATP + 4-Methyl-5--2-hydroxyethyl-thiazole ⇌ ADP + H+ + 4-Methyl-5--2-phosphoethyl-thiazole  (cytosol)
   Genes: SGGB_RS06085
   KEGG R04448

7. 1-Deoxy-D-xylulose-5-phosphate pyruvate-lyase (carboxylating), EC 2.2.1.7
   Pyruvate + H+ + Glyceraldehyde3-phosphate → CO2 + 1-deoxy-D-xylulose5-phosphate  (cytosol)
   Genes: SGGB_RS06735
   KEGG R05636

Subsystem: Thiamine metabolism